Phosphatidylethanolamine Biosynthesis PE(20:1(11Z)/18:3(6Z,9Z,12Z)) (PW152291)

Organism: Bos taurus
Category: Metabolic
Propagated by homology from PW016313

Reactions among these elements:
1. Ethanolamine + Adenosine triphosphate => O-Phosphoethanolamine + Adenosine diphosphate + Hydrogen Ion; enzyme: Choline/ethanolamine kinase
2. Cytidine triphosphate + O-Phosphoethanolamine => Pyrophosphate + CDP-ethanolamine; enzyme: Ethanolamine-phosphate cytidylyltransferase (PCYT2)
3. CDP-ethanolamine + DG(20:1(11Z)/18:3(6Z,9Z,12Z)/0:0) => Cytidine monophosphate + PE(20:1(11Z)/18:3(6Z,9Z,12Z)); enzyme: Choline/ethanolaminephosphotransferase
4. PC(20:1(11Z)/18:3(6Z,9Z,12Z)) + L-Serine => Choline + PS(20:1(11Z)/18:3(6Z,9Z,12Z)); enzyme: Phosphatidylserine synthase
5. PS(20:1(11Z)/18:3(6Z,9Z,12Z)) => PE(20:1(11Z)/18:3(6Z,9Z,12Z)) + Carbon dioxide; enzyme: Phosphatidylserine decarboxylase

Proteins:
Ethanolamine-phosphate cytidylyltransferase (PCYT2, Q5EA75)

Metabolites:
Adenosine diphosphate; Adenosine triphosphate; Carbon dioxide; CDP-ethanolamine; Choline; Cytidine monophosphate; Cytidine triphosphate; DG(20:1(11Z)/18:3(6Z,9Z,12Z)/0:0); Ethanolamine; Hydrogen Ion; L-Serine; O-Phosphoethanolamine; PC(20:1(11Z)/18:3(6Z,9Z,12Z)); PE(20:1(11Z)/18:3(6Z,9Z,12Z)); Phosphatidylcholine; PS(20:1(11Z)/18:3(6Z,9Z,12Z)); Pyrophosphate

Description:
Phosphatidylethanolamines (PE) are a class of phospholipids that incorporate a phosphoric acid headgroup into a diacylglycerol backbone. They are the second most abundant phospholipid in eukaryotic cell membranes, and contrary to phosphatidylcholine, it is concentrated with phosphatidylserine in the cell membrane's inner leaflet. In Homo sapiens, there exist two phosphatidylethanolamine biosynthesis pathways. In the visualization, all enzymes that are dark green in colour are membrane-localized. The first pathway synthesizes phosphatidylethanolamine from ethanolamine via the Kennedy pathway. First, the cytosol-localized enzyme choline/ethanolamine kinase catalyzes the conversion of choline into phosphocholine. Second, choline-phosphate cytidylyltransferase, localized to the endoplasmic reticulum membrane, catalyzes the conversion of phosphocholine to CDP-choline. Last, choline/ethanolaminephosphotransferase catalyzes phosphatidylcholine biosynthesis from CDP-choline. It requires either magnesium or manganese ions as cofactors. Phosphatidylethanolamine is also synthesized from phosphatidylserine at the mitochondrial inner membrane by phosphatidylserine decarboxylase. Phosphatidylserine, itself, is synthesized using a base-exchange reaction with phosphatidylcholine. This reaction is catalyzed by phosphatidylserine synthase which is located in the endoplasmic reticulum membrane.